One subsystem of KBase model GCF_000007725.1, a genome-scale metabolic model of Buchnera aphidicola str. Bp (Baizongia pistaciae): 12 reactions and 2 genes.
The model file names no subsystems; reactions are grouped by the subsystem or pathway that their identifiers have in BiGG, VMH, KEGG or MetaCyc, so a group may be only a fragment of its pathway.

1. dimethyallyl diphosphate:NADP+ oxidoreductase, EC 1.17.1.2
   NADPH + H+ + 1-Hydroxy-2-methyl-2-butenyl 4-diphosphate => H2O + NADP + DMAPP  (cytosol)
   Genes: BBP_RS00700
   KEGG R07219

2. Dimethylallyl-diphosphate:isopentenyl-diphosphate, EC 2.5.1.1
   Isopentenyldiphosphate + DMAPP => PPi + H+ + Geranyldiphosphate  (cytosol)
   KEGG R01658

3. Geranyl-diphosphate:isopentenyl-diphosphate geranyltrans-transferase, EC 2.5.1.10
   Isopentenyldiphosphate + Geranyldiphosphate => PPi + H+ + Farnesyldiphosphate  (cytosol)
   KEGG R02003

4. Undecaprenyl diphosphate synthase, EC 2.5.1.31
   8 Isopentenyldiphosphate + Farnesyldiphosphate <=> 8 PPi + 8 H+ + Bactoprenyl diphosphate  (cytosol)
   Genes: BBP_RS01095

5. (2E,6E)-farnesyl-diphosphate:isopentenyl-diphosphate farnesyltranstransferase (adding 3 isopentenyl units), EC 2.5.1.83
   3 Isopentenyldiphosphate + Farnesyldiphosphate => 3 PPi + 3 H+ + all-trans-Hexaprenyl diphosphate  (cytosol)
   KEGG R09245

6. 1-hydroxy-2-methyl-2-(E)-butenyl 4-diphosphate reductase (dmpp), EC 1.17.1.2
   NADH + H+ + 1-Hydroxy-2-methyl-2-butenyl 4-diphosphate => H2O + NAD + DMAPP  (cytosol)
   Genes: BBP_RS00700
   KEGG R08210

7. isopentenyl-diphosphate:NAD+ oxidoreductase, EC 1.17.1.2
   NADH + H+ + 1-Hydroxy-2-methyl-2-butenyl 4-diphosphate => H2O + NAD + Isopentenyldiphosphate  (cytosol)
   Genes: BBP_RS00700
   KEGG R08209

8. isopentenyl-diphosphate:NAD(P)+ oxidoreductase, EC 1.17.1.2
   NADPH + H+ + 1-Hydroxy-2-methyl-2-butenyl 4-diphosphate => H2O + NADP + Isopentenyldiphosphate  (cytosol)
   Genes: BBP_RS00700
   KEGG R05884

9. 1-Deoxy-D-xylulose-5-phosphate isomeroreductase, EC 1.1.1.267
   NADPH + H+ + 1-deoxy-D-xylulose5-phosphate => NADP + 2-C-methyl-D-erythritol4-phosphate  (cytosol)
   KEGG R05688

10. CTP: 2-C-Methyl-D-erythritol 4-phosphate cytidylyltransferase, EC 2.7.7.60
   CTP + 2-C-methyl-D-erythritol4-phosphate => PPi + 4--cytidine5-diphospho-2-C-methyl-D-erythritol  (cytosol)
   KEGG R05633

11. ATP:4-(Cytidine 5'-diphospho)-2-C-methyl-D-erythritol 2-phosphotransferase, EC 2.7.1.148
   ATP + 4--cytidine5-diphospho-2-C-methyl-D-erythritol => ADP + H+ + 2-phospho-4--cytidine5-diphospho-2-C-methyl-D-erythritol  (cytosol)
   KEGG R05634

12. 2-Phospho-4-(cytidine 5'-diphospho)-2-C-methyl-D-erythritol CMP-lyase (cyclizing), EC 4.6.1.12
   2-phospho-4--cytidine5-diphospho-2-C-methyl-D-erythritol => CMP + 2-C-methyl-D-erythritol2-4-cyclodiphosphate  (cytosol)
   KEGG R05637

Genes: BBP_RS00700, BBP_RS01095

Subsystem: Terpenoid backbone biosynthesis